Nitrogen metabolism in Thiobacimonas profunda JLT2016
Subsystem of EMBL GEMs Thiobacimonas profunda JLT2016, a genome-scale metabolic model of Thiobacimonas profunda JLT2016. It holds 6 reactions and 7 genes.
The model file names no subsystems; reactions are grouped by the subsystem or pathway that their identifiers have in BiGG, VMH, KEGG or MetaCyc, so a group may be only a fragment of its pathway.

- Allantoin + H2O -> Allantoate + H+ in the cytosol. Allantoinase (EC 3.5.2.5), encoded by WP_017468292.1.
- 2-Oxoglutarate + L-Glutamine + 2 H+ + 2 Reduced ferredoxin -> 2 L-Glutamate + 2 Oxidized ferredoxin in the cytosol. L-glutamate ferredoxin oxidoreductase (EC 1.4.7.1), encoded by WP_076622531.1.
- CO2 + 5,10-Methylenetetrahydrofolate + NADH + Ammonium -> Glycine + NAD+ + 5,6,7,8-Tetrahydrofolate in the cytosol. GLYCL 2 (EC 2.1.2.10), encoded by WP_076622896.1 or WP_076625164.1.
- CO2 + H2O <-> Carbonic acid in the cytosol. Carboxylic acid dissociation, encoded by WP_076623065.1.
- 2 H+ + Nitrate + 2 Reduced ferredoxin -> H2O + Nitrite + 2 Oxidized ferredoxin in the cytosol. Ferredoxin-nitrate reductase (EC 1.7.7.2), encoded by WP_076624888.1.
- 2 H+ + H2O + (-)-Ureidoglycolate -> CO2 + Glyoxylate + 2 Ammonium in the cytosol. Ureidoglycolate hydrolase (EC 3.5.3.19), encoded by WP_076623252.1.

Genes: WP_017468292.1, WP_076622531.1, WP_076622896.1, WP_076625164.1, WP_076623065.1, WP_076624888.1, WP_076623252.1